Metabolic pathways - Exaiptasia diaphana (Aiptasia) (part 10 of 10)
KEGG pathway epa01100
Organism: Exaiptasia diaphana (Aiptasia) (Eukaryotes > Animals > other Eumetazoa > Cnidarians)
Projected from a reference pathway through KEGG orthologs, so not all of it need apply to this organism.
Only part of this genome's gene assignments is listed here.

Further reactions:
Glutaminyl-tRNA <=> L-Glutamine. ATP + L-Glutamine + tRNA(Gln) <=> AMP + Diphosphate + Glutaminyl-tRNA (R03652, EC 6.1.1.18). Catalysed by glutaminyl-tRNA synthetase: 110244465.
5,6-Dihydroxyindole <=> Indole-5,6-quinone. 2 5,6-Dihydroxyindole + Oxygen <=> 2 Indole-5,6-quinone + 2 H2O (R04884, EC 1.14.18.1). Catalysed by tyrosinase: 110236302, 110240416, 110247811, 110249873.
2-Dehydro-3-deoxy-L-fuconate <=> L-Fuconate. L-Fuconate <=> 2-Dehydro-3-deoxy-L-fuconate + H2O (R03688, EC 4.2.1.68). Catalysed by L-fuconate dehydratase: 110241381.
Aminoacetone <=> Methylglyoxal. Aminoacetone + H2O + Oxygen <=> Methylglyoxal + Ammonia + Hydrogen peroxide (R02529, EC 1.4.3.21, 1.4.3.4). Catalysed by monoamine oxidase: 110240371, 110247059, 110252179, 110254114; primary-amine oxidase: 110237498.
Tryparedoxin <=> Tryparedoxin disulfide. 2'-Deoxyribonucleoside diphosphate + Tryparedoxin disulfide + H2O <=> Ribonucleoside diphosphate + Tryparedoxin (R08363, EC 1.17.4.1). Catalysed by ribonucleoside-diphosphate reductase subunit M1: 110232445; ribonucleoside-diphosphate reductase subunit M2: 110232934, 110240360, 110247198.
Protein lysine <=> Protein N6-methyl-L-lysine. Protein lysine + S-Adenosyl-L-methionine <=> Protein N6-methyl-L-lysine + S-Adenosyl-L-homocysteine (R03875, EC 2.1.1.354, 2.1.1.355, 2.1.1.356, 2.1.1.357, 2.1.1.359, 2.1.1.360, 2.1.1.361, 2.1.1.60). Catalysed by [histone H3]-lysine4 N-trimethyltransferase MLL3: 110245624; [histone H3]-lysine4 N-trimethyltransferase MLL5: 110243038; [histone H3]-lysine9 N-trimethyltransferase SUV39H: 110242114; [histone H3]-lysine36 N-trimethyltransferase: 110241079; [histone H3]-lysine4/36 N-trimethyltransferase SMYD: 110250043; [histone H3]-lysine79 N-trimethyltransferase: 110244289; [histone H4]-lysine20 N-methyltransferase SETD8: 110253323; [histone H3]-lysine27 N-trimethyltransferase EZH2: 110249650; [histone H3]-lysine36 N-dimethyltransferase SETMAR: 110234021; [histone H3]-lysine4 N-trimethyltransferase MLL4: 110242030; calmodulin-lysine N-methyltransferase: 110245753; [histone H4]-lysine20 N-methyltransferase PRDM6: 110232839, 110242476, 110252276, 110252283, 110253439, 110253440, 110253496, 110253497, 110253500; [histone H3]-lysine4 N-trimethyltransferase PRDM7/9: 110237307, 110254862.
Protein N6-methyl-L-lysine <=> Protein N6,N6-dimethyl-L-lysine. S-Adenosyl-L-methionine + Protein N6-methyl-L-lysine <=> S-Adenosyl-L-homocysteine + Protein N6,N6-dimethyl-L-lysine (R04866, EC 2.1.1.354, 2.1.1.355, 2.1.1.356, 2.1.1.357, 2.1.1.359, 2.1.1.360, 2.1.1.362, 2.1.1.60). Catalysed by [histone H3]-lysine4 N-trimethyltransferase MLL3: 110245624; [histone H3]-lysine4 N-trimethyltransferase MLL5: 110243038; [histone H3]-lysine9 N-trimethyltransferase SUV39H: 110242114; [histone H3]-lysine36 N-trimethyltransferase: 110241079; [histone H3]-lysine4/36 N-trimethyltransferase SMYD: 110250043; [histone H3]-lysine79 N-trimethyltransferase: 110244289; [histone H4]-N-methyl-L-lysine20 N-methyltransferase: 110245633; [histone H3]-lysine27 N-trimethyltransferase EZH2: 110249650; [histone H3]-lysine36 N-dimethyltransferase SETMAR: 110234021; [histone H3]-lysine4 N-trimethyltransferase MLL4: 110242030; calmodulin-lysine N-methyltransferase: 110245753; [histone H3]-lysine4 N-trimethyltransferase PRDM7/9: 110237307, 110254862.
Protein N6,N6-dimethyl-L-lysine <=> Protein N6,N6,N6-trimethyl-L-lysine. S-Adenosyl-L-methionine + Protein N6,N6-dimethyl-L-lysine <=> S-Adenosyl-L-homocysteine + Protein N6,N6,N6-trimethyl-L-lysine (R04867, EC 2.1.1.354, 2.1.1.355, 2.1.1.356, 2.1.1.359, 2.1.1.360, 2.1.1.366, 2.1.1.60). Catalysed by [histone H3]-lysine4 N-trimethyltransferase MLL3: 110245624; [histone H3]-lysine4 N-trimethyltransferase MLL5: 110243038; [histone H3]-lysine9 N-trimethyltransferase SUV39H: 110242114; [histone H3]-N6,N6-dimethyl-lysine9 N-methyltransferase: 110238173; [histone H3]-lysine36 N-trimethyltransferase: 110241079; [histone H3]-lysine4/36 N-trimethyltransferase SMYD: 110250043; [histone H3]-lysine79 N-trimethyltransferase: 110244289; [histone H3]-lysine27 N-trimethyltransferase EZH2: 110249650; [histone H3]-lysine4 N-trimethyltransferase MLL4: 110242030; calmodulin-lysine N-methyltransferase: 110245753; [histone H3]-lysine4 N-trimethyltransferase PRDM7/9: 110237307, 110254862.
3-Hydroxyisovaleryl-CoA <=> 3-Methylcrotonyl-CoA. 3-Hydroxyisovaleryl-CoA <=> 3-Methylcrotonyl-CoA + H2O (R04137, EC 4.2.1.17). Catalysed by enoyl-CoA hydratase: 110251759; enoyl-CoA hydratase / long-chain 3-hydroxyacyl-CoA dehydrogenase: 110254396.
2-Acyl-1-alkyl-sn-glycero-3-phosphate <=> 1-Alkyl-2-acylglycerol. 2-Acyl-1-alkyl-sn-glycero-3-phosphate + H2O <=> 1-Alkyl-2-acylglycerol + Orthophosphate (R04162, EC 3.1.3.4). Catalysed by phospholipid phosphatase: 110235182, 110235191, 110236819.
Globoside <=> alpha-D-Galactosyl-(1->4)-beta-D-galactosyl-(1->4)-beta-D-glucosyl-(1<->1)-ceramide. alpha-D-Galactosyl-(1->4)-beta-D-galactosyl-(1->4)-beta-D-glucosyl-(1<->1)-ceramide + N-Acetyl-D-galactosamine <=> Globoside + H2O (R04184, EC 3.2.1.52). Catalysed by hexosaminidase: 110236420, 110237708, 110239366, 110250538, 110250541, 110250559.
(2S,3S)-3-Hydroxy-2-methylbutanoyl-CoA <=> 2-Methylacetoacetyl-CoA. (2S,3S)-3-Hydroxy-2-methylbutanoyl-CoA + NAD+ <=> 2-Methylacetoacetyl-CoA + NADH + H+ (R04203, EC 1.1.1.178, 1.1.1.35). Catalysed by 3-hydroxyacyl-CoA dehydrogenase: 110240159; 3-hydroxyacyl-CoA dehydrogenase / 3-hydroxy-2-methylbutyryl-CoA dehydrogenase: 110234807, 110234808.
(2S,3S)-3-Hydroxy-2-methylbutanoyl-CoA <=> 2-Methylbut-2-enoyl-CoA. (2S,3S)-3-Hydroxy-2-methylbutanoyl-CoA <=> 2-Methylbut-2-enoyl-CoA + H2O (R04204, EC 4.2.1.17). Catalysed by enoyl-CoA hydratase: 110251759; enoyl-CoA hydratase / long-chain 3-hydroxyacyl-CoA dehydrogenase: 110254396.
2-Methylbut-2-enoyl-CoA <=> (S)-2-Methylbutanoyl-CoA. (S)-2-Methylbutanoyl-CoA + Acceptor <=> 2-Methylbut-2-enoyl-CoA + Reduced acceptor (R03172, EC 1.3.8.5, 1.3.8.7). Catalysed by acyl-CoA dehydrogenase: 110248247; short-chain 2-methylacyl-CoA dehydrogenase: 110246509.
2-Aminoethylphosphonate <=> CMP-2-aminoethylphosphonate. CTP + 2-Aminoethylphosphonate <=> Diphosphate + CMP-2-aminoethylphosphonate (R04247, EC 2.7.7.14). Catalysed by ethanolamine-phosphate cytidylyltransferase: 110247526.
CMP-2-aminoethylphosphonate <=> Diacylglyceryl-2-aminoethylphosphonate. CMP-2-aminoethylphosphonate + 1,2-Diacyl-sn-glycerol <=> CMP + Diacylglyceryl-2-aminoethylphosphonate (R04920, EC 2.7.8.1). Catalysed by ethanolaminephosphotransferase: 110254478; choline/ethanolamine phosphotransferase: 110249485.
trans-3-Hydroxy-L-proline <=> 1-Pyrroline-2-carboxylate. trans-3-Hydroxy-L-proline <=> 1-Pyrroline-2-carboxylate + H2O (R04374, EC 4.2.1.77). Catalysed by trans-L-3-hydroxyproline dehydratase: 110254897.
O-1-Alk-1-enyl-2-acyl-sn-glycero-3-phosphoethanolamine <=> 1-Alkyl-2-acylglycerophosphoethanolamine. 1-Alkyl-2-acylglycerophosphoethanolamine + 2 Ferrocytochrome b5 + Oxygen + 2 H+ <=> O-1-Alk-1-enyl-2-acyl-sn-glycero-3-phosphoethanolamine + 2 Ferricytochrome b5 + 2 H2O (R04571, EC 1.14.19.77). Catalysed by plasmanylethanolamine desaturase: 110249836.
O-1-Alk-1-enyl-2-acyl-sn-glycero-3-phosphoethanolamine <=> 1-Alkenyl-2-acylglycerol. O-1-Alk-1-enyl-2-acyl-sn-glycero-3-phosphoethanolamine + CMP <=> 1-Alkenyl-2-acylglycerol + CDP-ethanolamine (R07384, EC 2.7.8.1). Catalysed by ethanolaminephosphotransferase: 110254478; choline/ethanolamine phosphotransferase: 110249485.
O-1-Alk-1-enyl-2-acyl-sn-glycero-3-phosphoethanolamine <=> 2-Acyl-1-(1-alkenyl)-sn-glycero-3-phosphate. O-1-Alk-1-enyl-2-acyl-sn-glycero-3-phosphoethanolamine + H2O <=> 2-Acyl-1-(1-alkenyl)-sn-glycero-3-phosphate + Ethanolamine (R07385, EC 3.1.4.4). Catalysed by phospholipase D1/2: 110241295; phospholipase D3/4: 110233726, 110240401.
Phosphatidylinositol-3,4,5-trisphosphate <=> 1-Phosphatidyl-D-myo-inositol 4,5-bisphosphate. Phosphatidylinositol-3,4,5-trisphosphate + H2O <=> 1-Phosphatidyl-D-myo-inositol 4,5-bisphosphate + Orthophosphate (R04513, EC 3.1.3.67). Catalysed by phosphatidylinositol-3,4,5-trisphosphate 3-phosphatase and dual-specificity protein phosphatase PTEN: 110254143.
D-Galactosyl-N-acetyl-D-galactosaminyl-(N-acetylneuraminyl)-D-galactosyl-D-glucosylceramide <=> N-Acetyl-D-galactosaminyl-(N-acetylneuraminyl)-D-galactosyl-D-glucosylceramide. D-Galactosyl-N-acetyl-D-galactosaminyl-(N-acetylneuraminyl)-D-galactosyl-D-glucosylceramide + H2O <=> N-Acetyl-D-galactosaminyl-(N-acetylneuraminyl)-D-galactosyl-D-glucosylceramide + D-Galactose (R04633, EC 3.2.1.23). Catalysed by beta-galactosidase: 110243550.
N-Acetyl-D-galactosaminyl-(N-acetylneuraminyl)-D-galactosyl-D-glucosylceramide <=> GM3. N-Acetyl-D-galactosaminyl-(N-acetylneuraminyl)-D-galactosyl-D-glucosylceramide + H2O <=> GM3 + N-Acetyl-D-galactosamine (R04586, EC 3.2.1.52). Catalysed by hexosaminidase: 110236420, 110237708, 110239366, 110250538, 110250541, 110250559.
5-Hydroxyindoleacetaldehyde <=> 5-Hydroxyindoleacetate. 5-Hydroxyindoleacetaldehyde + NAD+ + H2O <=> 5-Hydroxyindoleacetate + H+ + NADH (R04903, EC 1.2.1.3). Catalysed by aldehyde dehydrogenase (NAD+): 110235562, 110243103, 110245782, 110253421, 110253627; aldehyde dehydrogenase family 9 member A1: 110231719; aldehyde dehydrogenase family 7 member A1: 110236278.
5-Hydroxykynurenamine <=> 4,6-Dihydroxyquinoline. 5-Hydroxykynurenamine + H2O + Oxygen <=> 4,6-Dihydroxyquinoline + Ammonia + Hydrogen peroxide + H2O (R04908, EC 1.4.3.4). Catalysed by monoamine oxidase: 110240371, 110247059, 110252179, 110254114.
5-Hydroxykynurenamine <=> 5-Hydroxykynurenine. 5-Hydroxykynurenamine + CO2 <=> 5-Hydroxykynurenine (R04909, EC 4.1.1.28). Catalysed by aromatic-L-amino-acid/L-tryptophan decarboxylase: 110235276, 110242866.
Se-Methyl-L-selenocysteine <=> Methaneselenol. Se-Methyl-L-selenocysteine + H2O <=> Pyruvate + Ammonia + Methaneselenol (R09366, EC 4.4.1.1, 4.4.1.13). Catalysed by kynurenine---oxoglutarate transaminase / cysteine-S-conjugate beta-lyase / glutamine---phenylpyruvate transaminase: 110244036; cystathionine gamma-lyase: 110253200, 110253201.
L-Selenocystathionine <=> Selenohomocysteine. L-Selenocystathionine + H2O <=> Selenohomocysteine + Ammonia + Pyruvate (R04941, EC 4.4.1.13). Catalysed by kynurenine---oxoglutarate transaminase / cysteine-S-conjugate beta-lyase / glutamine---phenylpyruvate transaminase: 110244036.
Selenohomocysteine <=> L-Selenomethionine. Selenohomocysteine + 5-Methyltetrahydropteroyltri-L-glutamate <=> L-Selenomethionine + Tetrahydropteroyltri-L-glutamate (R09365, EC 2.1.1.13). Catalysed by 5-methyltetrahydrofolate--homocysteine methyltransferase: 110235805.
L-Selenomethionine <=> Methaneselenol. L-Selenomethionine + H2O <=> Methaneselenol + Ammonia + 2-Oxobutanoate (R04770, EC 4.4.1.1). Catalysed by cystathionine gamma-lyase: 110253200, 110253201.
L-Selenomethionine <=> Selenomethionyl-tRNA(Met). ATP + L-Selenomethionine + tRNA(Met) <=> AMP + Diphosphate + Selenomethionyl-tRNA(Met) (R04773, EC 6.1.1.10). Catalysed by methionyl-tRNA synthetase: 110232108.
D-Urobilinogen <=> Bilirubin beta-diglucuronide. Bilirubin beta-diglucuronide + 2 H2O + 3 Reduced acceptor <=> D-Urobilinogen + 2 D-Glucuronate + 3 Acceptor (R04979, EC 3.2.1.31). Catalysed by beta-glucuronidase: 110232698, 110232728, 110243346, 110249784.
GA1 <=> GA2. GA1 + H2O <=> GA2 + D-Galactose (R05112, EC 3.2.1.23). Catalysed by beta-galactosidase: 110243550.
GA2 <=> Lactosylceramide. GA2 + H2O <=> Lactosylceramide + N-Acetyl-D-galactosamine (R03492, EC 3.2.1.52). Catalysed by hexosaminidase: 110236420, 110237708, 110239366, 110250538, 110250541, 110250559.
trans-3-Chloroacrylic acid <=> trans-3-Chloroallyl aldehyde. trans-3-Chloroallyl aldehyde + H2O <=> trans-3-Chloroacrylic acid + 2 H+ (R05237, EC 1.2.1.3). Catalysed by aldehyde dehydrogenase (NAD+): 110235562, 110243103, 110245782, 110253421, 110253627.
trans-3-Chloroallyl aldehyde <=> trans-3-Chloro-2-propene-1-ol. trans-3-Chloro-2-propene-1-ol + NAD+ <=> trans-3-Chloroallyl aldehyde + NADH + H+ (R05233, EC 1.1.1.1). Catalysed by S-(hydroxymethyl)glutathione dehydrogenase / alcohol dehydrogenase: 110240232.
cis-3-Chloroacrylic acid <=> cis-3-Chloroallyl aldehyde. cis-3-Chloroallyl aldehyde + H2O <=> cis-3-Chloroacrylic acid + 2 H+ (R05238, EC 1.2.1.3). Catalysed by aldehyde dehydrogenase (NAD+): 110235562, 110243103, 110245782, 110253421, 110253627.
cis-3-Chloroallyl aldehyde <=> cis-3-Chloro-2-propene-1-ol. cis-3-Chloro-2-propene-1-ol + NAD+ <=> cis-3-Chloroallyl aldehyde + NADH + H+ (R05234, EC 1.1.1.1). Catalysed by S-(hydroxymethyl)glutathione dehydrogenase / alcohol dehydrogenase: 110240232.
Chloroacetic acid <=> Chloroacetaldehyde. Chloroacetaldehyde + NAD+ + H2O <=> Chloroacetic acid + NADH + H+ (R05286, EC 1.2.1.3). Catalysed by aldehyde dehydrogenase (NAD+): 110235562, 110243103, 110245782, 110253421, 110253627.
Reduced riboflavin <=> Riboflavin. Reduced riboflavin + NADP+ <=> Riboflavin + NADPH + H+ (R05707, EC 1.5.1.30). Catalysed by biliverdin reductase / flavin reductase: 110232712, 110232713.
1-Phosphatidyl-1D-myo-inositol 3,5-bisphosphate <=> 1-Phosphatidyl-1D-myo-inositol 3-phosphate. ATP + 1-Phosphatidyl-1D-myo-inositol 3-phosphate <=> ADP + 1-Phosphatidyl-1D-myo-inositol 3,5-bisphosphate (R05802, EC 2.7.1.150). Catalysed by 1-phosphatidylinositol-3-phosphate 5-kinase: 110243649.
Forssman antigen <=> Globoside. H2O + Forssman antigen <=> N-Acetyl-D-galactosamine + Globoside (R05966, EC 3.2.1.49). Catalysed by alpha-N-acetylgalactosaminidase: 110243080, 110243193.
L-Allothreonine <=> Glycine. L-Allothreonine <=> Glycine + Acetaldehyde (R06171, EC 4.1.2.48). Catalysed by threonine aldolase: 110239992.
15(S)-HPETE <=> (15S)-15-Hydroxy-5,8,11-cis-13-trans-eicosatetraenoate. 2 Glutathione + 15(S)-HPETE <=> Glutathione disulfide + (15S)-15-Hydroxy-5,8,11-cis-13-trans-eicosatetraenoate + H2O (R07035, EC 1.11.1.12). Catalysed by phospholipid-hydroperoxide glutathione peroxidase: 110238768, 110242483.
D-Arabitol <=> D-Xylulose. D-Arabitol + NADP+ <=> D-Xylulose + NADPH + H+ (R07143, EC 1.1.1.287). Catalysed by D-arabinitol dehydrogenase (NADP+): 110231764.
D-Arabitol <=> D-Ribulose. D-Arabitol + NADP+ <=> D-Ribulose + NADPH + H+ (R07144, EC 1.1.1.287). Catalysed by D-arabinitol dehydrogenase (NADP+): 110231764.
1-(1-Alkenyl)-sn-glycero-3-phosphoethanolamine <=> O-1-Alk-1-enyl-2-acyl-sn-glycero-3-phosphoethanolamine. O-1-Alk-1-enyl-2-acyl-sn-glycero-3-phosphoethanolamine + H2O <=> 1-(1-Alkenyl)-sn-glycero-3-phosphoethanolamine + Carboxylate (R07379, EC 3.1.1.4). Catalysed by secretory phospholipase A2: 110239088, 110240946, 110241200, 110241201, 110241202, 110241203, 110241205, 110241308, 110244694, 110248575, 110248807, 110248808, 110252406, 110254183; phospholipase B1, membrane-associated: 110247302; cytosolic phospholipase A2: 110239381, 110239412, 110250014; HRAS-like suppressor 3: 110238920.
1-(1-Alkenyl)-sn-glycero-3-phosphoethanolamine <=> 1-(1-Alkenyl)-sn-glycero-3-phosphate. 1-(1-Alkenyl)-sn-glycero-3-phosphoethanolamine + H2O <=> 1-(1-Alkenyl)-sn-glycero-3-phosphate + Ethanolamine (R07388, EC 3.1.4.39). Catalysed by lysophospholipase D: 110233578.
9-cis-Retinol <=> 9-cis-Retinal. 9-cis-Retinol + NAD+ <=> 9-cis-Retinal + NADH + H+ (R08382, EC 1.1.1.315). Catalysed by 11-cis-retinol dehydrogenase / 3alpha-hydroxysteroid dehydrogenase: 110231798, 110254791.
9-cis-Retinal <=> 9-cis-Retinoic acid. 9-cis-Retinal + NAD+ + H2O <=> 9-cis-Retinoic acid + NADH + H+ (R08385, EC 1.2.1.36). Catalysed by retinal dehydrogenase: 110232957, 110253458.
9-cis-Retinol <=> 9-cis-Retinal. 9-cis-Retinol + NADP+ <=> 9-cis-Retinal + NADPH + H+ (R08383, EC 1.1.1.-). Catalysed by dehydrogenase/reductase SDR family member 4: 110236132; retinol dehydrogenase 12: 110235696, 110241161.
N-Acetyl-D-galactosamine <=> N-Acetyl-alpha-D-galactosamine 1-phosphate. N-Acetyl-D-galactosamine + ATP <=> N-Acetyl-alpha-D-galactosamine 1-phosphate + ADP (R08967, EC 2.7.1.157). Catalysed by N-acetylgalactosamine kinase: 110238219.
Links Long-chain acyl-CoA and CoA. Long-chain acyl-CoA + H2O <=> Long-chain fatty acid + CoA (R09450, EC 3.1.2.2). Catalysed by acyl-coenzyme A thioesterase 1/2/4: 110233160, 110233191, 110233240, 110233241; acyl-coenzyme A thioesterase THEM4: 110243139; acyl-coenzyme A thioesterase 7: 110249056; acyl-coenzyme A thioesterase MBLAC2: 110251942.
Prostaglandin F2alpha <=> Prostaglandin H2. Thioredoxin + Prostaglandin H2 <=> Thioredoxin disulfide + Prostaglandin F2alpha (R09506, EC 1.11.1.20). Catalysed by prostamide/prostaglandin F2alpha synthase: 110247772.
FADH2 <=> FAD. FAD + NADPH + H+ <=> FADH2 + NADP+ (R09520, EC 1.5.1.30). Catalysed by biliverdin reductase / flavin reductase: 110232712, 110232713.
Phosphatidylinositol-3,4,5-trisphosphate <=> 1-Phosphatidyl-1D-myo-inositol 3,4-bisphosphate. Phosphatidylinositol-3,4,5-trisphosphate + H2O <=> 1-Phosphatidyl-1D-myo-inositol 3,4-bisphosphate + Orthophosphate (R09827, EC 3.1.3.36, 3.1.3.86). Catalysed by inositol polyphosphate 5-phosphatase INPP5B/F: 110237303; phosphatidylinositol-3,4,5-trisphosphate 5-phosphatase 2: 110241032; synaptojanin: 110242821.
Leukotriene C4 <=> Leukotriene D4. Leukotriene C4 + H2O <=> Leukotriene D4 + L-Glutamate (R09875, EC 3.4.19.14). Catalysed by gamma-glutamyltranspeptidase / glutathione hydrolase / leukotriene-C4 hydrolase: 110233613, 110236744, 110237420, 110243726, 110246375, 110251595.
1D-chiro-Inositol <=> 1-Keto-D-chiro-inositol. 1D-chiro-Inositol + NAD+ <=> 1-Keto-D-chiro-inositol + NADH + H+ (R09951, EC 1.1.1.369). Catalysed by myo-inositol 2-dehydrogenase / D-chiro-inositol 1-dehydrogenase: 110248185, 110248189.
2,3-Epoxymenaquinone <=> Menaquinol. 2,3-Epoxymenaquinone + Gla protein + H2O <=> Menaquinol + Gla protein precursor + CO2 + Oxygen (R09991, EC 4.1.1.90). Catalysed by vitamin K-dependent gamma-carboxylase: 110234296, 110252598.
2,3-Epoxymenaquinone <=> Menaquinone. 2,3-Epoxymenaquinone + Dithiothreitol <=> Menaquinone + Oxidized dithiothreitol + H2O (R09992, EC 1.17.4.4). Catalysed by vitamin-K-epoxide reductase (warfarin-sensitive): 110250868.
Linamarin <=> Acetone cyanohydrin. Linamarin + H2O <=> Acetone cyanohydrin + beta-D-Glucose (R10040, EC 3.2.1.21). Catalysed by beta-glucosidase: 110254463.
N-Acetylaspartylglutamylglutamate <=> N-Acetylaspartylglutamate. N-Acetylaspartylglutamylglutamate + H2O <=> N-Acetylaspartylglutamate + L-Glutamate (R10688, EC 3.4.17.21). Catalysed by glutamate carboxypeptidase II (folate hydrolase 1): 110233909.
N-Acetylaspartylglutamate <=> N-Acetyl-L-aspartate. N-Acetylaspartylglutamate + H2O <=> N-Acetyl-L-aspartate + L-Glutamate (R10687, EC 3.4.17.21). Catalysed by glutamate carboxypeptidase II (folate hydrolase 1): 110233909.
(2-Amino-1-hydroxyethyl)phosphonate <=> Glycine. (2-Amino-1-hydroxyethyl)phosphonate + Oxygen <=> Glycine + Orthophosphate (R10722, EC 1.13.11.78). Catalysed by 2-amino-1-hydroxyethylphosphonate dioxygenase (glycine-forming): 110244149.
Very-long-chain (3R)-3-hydroxyacyl-CoA <=> Very-long-chain 3-oxoacyl-CoA. Very-long-chain (3R)-3-hydroxyacyl-CoA + NADP+ <=> Very-long-chain 3-oxoacyl-CoA + NADPH + H+ (R10826, EC 1.1.1.330). Catalysed by 17beta-estradiol 17-dehydrogenase / very-long-chain 3-oxoacyl-CoA reductase: 110231356, 110237404, 110242567, 110242572.
Very-long-chain (3R)-3-hydroxyacyl-CoA <=> Very-long-chain trans-2,3-dehydroacyl-CoA. Very-long-chain (3R)-3-hydroxyacyl-CoA <=> Very-long-chain trans-2,3-dehydroacyl-CoA + H2O (R10827, EC 4.2.1.134). Catalysed by very-long-chain (3R)-3-hydroxyacyl-CoA dehydratase: 110234341, 110245952.
1-Phosphatidyl-1D-myo-inositol 3,5-bisphosphate <=> 1-Phosphatidyl-1D-myo-inositol 5-phosphate. 1-Phosphatidyl-1D-myo-inositol 3,5-bisphosphate + H2O <=> 1-Phosphatidyl-1D-myo-inositol 5-phosphate + Orthophosphate (R10928, EC 3.1.3.95). Catalysed by myotubularin: 110247155; myotubularin-related protein 1/2: 110238220, 110252551; myotubularin-related protein 3/4: 110232923; myotubularin-related protein 6/7/8: 110249461; myotubularin-related protein 14: 110239476.
1-Phosphatidyl-1D-myo-inositol 5-phosphate <=> 1-Phosphatidyl-D-myo-inositol 4,5-bisphosphate. ATP + 1-Phosphatidyl-1D-myo-inositol 5-phosphate <=> ADP + 1-Phosphatidyl-D-myo-inositol 4,5-bisphosphate (R05803, EC 2.7.1.149). Catalysed by 1-phosphatidylinositol-5-phosphate 4-kinase: 110241807.
(S)-2-Aminobutanoate <=> 2-Oxobutanoate. (S)-2-Aminobutanoate + 2-Oxoglutarate <=> 2-Oxobutanoate + L-Glutamate (R10991, EC 2.6.1.42). Catalysed by branched-chain amino acid aminotransferase: 110250213.
(S)-2-Aminobutanoate <=> 2-Oxobutanoate. L-Alanine + 2-Oxobutanoate <=> Pyruvate + (S)-2-Aminobutanoate (R10992, EC 2.6.1.44). Catalysed by alanine-glyoxylate transaminase / (R)-3-amino-2-methylpropionate-pyruvate transaminase: 110243940.
(S)-2-Aminobutanoate <=> gamma-L-Glutamyl-L-2-aminobutyrate. ATP + L-Glutamate + (S)-2-Aminobutanoate <=> ADP + Orthophosphate + gamma-L-Glutamyl-L-2-aminobutyrate (R10993, EC 6.3.2.2). Catalysed by glutamate---cysteine ligase catalytic subunit: 110240413; glutamate---cysteine ligase regulatory subunit: 110249595.
gamma-L-Glutamyl-L-2-aminobutyrate <=> Ophthalmate. ATP + gamma-L-Glutamyl-L-2-aminobutyrate + Glycine <=> ADP + Orthophosphate + Ophthalmate (R10994, EC 6.3.2.3). Catalysed by glutathione synthase: 110248395, 110253106.
1-Phosphatidyl-1D-myo-inositol 3,5-bisphosphate <=> 1-Phosphatidyl-1D-myo-inositol 3-phosphate. 1-Phosphatidyl-1D-myo-inositol 3,5-bisphosphate + H2O <=> 1-Phosphatidyl-1D-myo-inositol 3-phosphate + Orthophosphate (R12124, EC 3.1.3.-). Catalysed by phosphatidylinositol 3,5-bisphosphate 5-phosphatase: 110234633.
Polyprenol <=> Dolichol. Dolichol + NADP+ <=> Polyprenol + NADPH + H+ (R12299, EC 1.3.1.94). Catalysed by 3-oxo-5-alpha-steroid 4-dehydrogenase 3 / polyprenol reductase: 110244800.
Dolichol <=> Dolichyl phosphate. CTP + Dolichol <=> CDP + Dolichyl phosphate (R01018, EC 2.7.1.108). Catalysed by dolichol kinase: 110242919.
Dolichal <=> ditrans,polycis-Polyprenal. Dolichal + NADP+ <=> ditrans,polycis-Polyprenal + NADPH + H+ (R13444, EC 1.3.1.94). Catalysed by 3-oxo-5-alpha-steroid 4-dehydrogenase 3 / polyprenol reductase: 110244800.
C22972 <=> C22966 + Hexadecanoic acid. C22972 + H2O <=> C22966 + Hexadecanoic acid (R12687, EC 3.-.-.-). Catalysed by GPI inositol-deacylase: 110245503.
C22966 <=> C22967. C22966 + H2O <=> C22967 + Unsaturated fatty acid (R13395, EC 3.1.1.-). Catalysed by post-GPI attachment to proteins factor 3: 110239321.
Daidzin <=> Daidzein. Daidzin + H2O <=> Daidzein + beta-D-Glucose (R13051, EC 3.2.1.21). Catalysed by beta-glucosidase: 110254463.
Acyl-[acyl-carrier protein] + Malonyl-[acyl-carrier protein] <=> 3-Oxoacyl-[acyl-carrier protein] + CO2 + Acyl-carrier protein (R02768, EC 2.3.1.179). Catalysed by 3-oxoacyl-[acyl-carrier-protein] synthase II: 110231382.

Other genes on the map:
110236534: cytochrome b-c1 complex subunit Rieske, mitochondrial [K00411; EC 7.1.1.8]
110240967: cytochrome b-c1 complex subunit 2, mitochondrial [K00415]
110246086: ubiquinol-cytochrome c reductase subunit 6 [K00416]
110239359: ubiquinol-cytochrome c reductase subunit 7 [K00417]
110239367: acyl-CoA desaturase [K00507; EC 1.14.19.1]
110239368: acyl-CoA desaturase [K00507; EC 1.14.19.1]
110241410: D-glucuronyl C5-epimerase B [K01793; EC 5.1.3.17]
110242802: F-type H+-transporting ATPase subunit b [K02127]
110243647: F-type H+-transporting ATPase subunit c [K02128]
110236269: F-type H+-transporting ATPase subunit alpha [K02132]
110234761: ATP synthase subunit beta, mitochondrial [K02133; EC 7.1.2.2]
110234742: F-type H+-transporting ATPase subunit delta [K02134]
110238981: F-type H+-transporting ATPase subunit gamma [K02136]
110242463: F-type H+-transporting ATPase subunit O [K02137]
110240057: F-type H+-transporting ATPase subunit d [K02138]
110237984: F-type H+-transporting ATPase subunit g [K02140]
110237583: V-type H+-transporting ATPase subunit H [K02144]
110251138: V-type proton ATPase catalytic subunit A [K02145; EC 7.1.2.2]
110232427: V-type H+-transporting ATPase subunit d [K02146]
110238546: V-type H+-transporting ATPase subunit B [K02147]
110249616: V-type H+-transporting ATPase subunit C [K02148]
110233891: V-type H+-transporting ATPase subunit D [K02149]
110232990: V-type H+-transporting ATPase subunit E [K02150]
110250767: V-type H+-transporting ATPase subunit F [K02151]
110237775: V-type H+-transporting ATPase subunit G [K02152]
110244099: V-type H+-transporting ATPase subunit a [K02154]
110240596: V-type H+-transporting ATPase 16kDa proteolipid subunit [K02155]
110239788: cytochrome c oxidase assembly protein subunit 11 [K02258]
110232462: cytochrome c oxidase subunit 4 [K02263]
110253624: cytochrome c oxidase subunit 5a [K02264]
110254447: cytochrome c oxidase subunit 5b [K02265]
110254493: cytochrome c oxidase subunit 6b [K02267]
110245747: cytochrome c oxidase subunit 7a [K02270]
110237852: cytochrome c oxidase subunit 7c [K02272]
110249159: glucosamine-6-phosphate isomerase 2 [K02564; EC 3.5.99.6]
110233816: bifunctional heparan sulfate N-deacetylase/N-sulfotransferase [K02577; EC 3.5.1.-, 2.8.2.8]
110233818: bifunctional heparan sulfate N-deacetylase/N-sulfotransferase 4 [K02577; EC 3.5.1.-, 2.8.2.8]
110233143: MFS transporter, PAT family, solute carrier family 33 (acetyl-CoA transportor), member 1 [K03372; EC 2.3.1.-]
110235158: V-type H+-transporting ATPase 21kDa proteolipid subunit [K03661]
110234813: V-type H+-transporting ATPase S1 subunit [K03662]
110235097: probable NADH dehydrogenase [K03885; EC 1.6.5.9]
110243047: NADH dehydrogenase (ubiquinone) Fe-S protein 4 [K03937]
110255000: NADH dehydrogenase (ubiquinone) 1 alpha subcomplex subunit 2 [K03946]
110254614: NADH dehydrogenase (ubiquinone) 1 alpha subcomplex subunit 4 [K03948]
110242541: NADH dehydrogenase (ubiquinone) 1 alpha subcomplex subunit 5 [K03949]
110253558: NADH dehydrogenase (ubiquinone) 1 alpha subcomplex subunit 6 [K03950]
110232593: NADH dehydrogenase (ubiquinone) 1 alpha subcomplex subunit 7 [K03951]
110241831: NADH dehydrogenase (ubiquinone) 1 alpha subcomplex subunit 8 [K03952]
110243126: NADH dehydrogenase (ubiquinone) 1 alpha subcomplex subunit 9 [K03953]
110238335: NADH dehydrogenase (ubiquinone) 1 alpha subcomplex subunit 10 [K03954]
110239933: NADH dehydrogenase (ubiquinone) 1 alpha/beta subcomplex 1, acyl-carrier protein [K03955]
110233728: NADH dehydrogenase (ubiquinone) 1 alpha subcomplex subunit 11 [K03956]
110236339: NADH dehydrogenase (ubiquinone) 1 beta subcomplex subunit 7 [K03963]
110246962: NADH dehydrogenase (ubiquinone) 1 beta subcomplex subunit 8 [K03964]
110239505: NADH dehydrogenase (ubiquinone) 1 beta subcomplex subunit 10 [K03966]
110242341: GPI-anchor transamidase subunit GAA1 [K05289]
110251227: GPI-anchor transamidase subunit T [K05292]
110232467: GPI-anchor transamidase subunit U [K05293]
110244758: cytochrome c [K08738]
110236390: uncharacterized protein LOC110236390 isoform X1 [K09657; EC 2.4.1.244]
110236544: uncharacterized protein LOC110236544 [K09657; EC 2.4.1.244]
110241297: N-acetyl-beta-glucosaminyl-glycoprotein 4-beta-N-acetylgalactosaminyltransferase 1 [K09657; EC 2.4.1.244]
110246555: beta-1,4-N-acetylgalactosaminyltransferase 3 [K09657; EC 2.4.1.244]
110243700: fatty acid desaturase DES2 [K10256; EC 1.14.19.6, 1.14.19.22]
110233387: NADH dehydrogenase (ubiquinone) 1 alpha subcomplex subunit 12 [K11352]
110237212: NADH dehydrogenase (ubiquinone) 1 alpha subcomplex subunit 13 [K11353]
110253319: dihydrolipoamide dehydrogenase-binding protein of pyruvate dehydrogenase complex [K13997]
110244567: 6-phosphofructo-2-kinase/fructose-2, 6-bisphosphatase 1 [K19028; EC 2.7.1.105, 3.1.3.46]

Modules complete in this genome:
Serine biosynthesis, glycerate-3P => serine (M00020)
C10-C20 isoprenoid biosynthesis, non-plant eukaryotes (M00367)
Urea cycle (M00029)
Methionine degradation (M00035)
Ubiquinone biosynthesis, eukaryotes, 4-hydroxybenzoate + polyprenyl-PP => ubiquinone (M00128)
Ascorbate biosynthesis, animals, glucose-1P => ascorbate (M00129)
Pyrimidine degradation, uracil => beta-alanine, thymine => 3-aminoisobutanoate (M00046)
De novo purine biosynthesis, PRPP + glutamine => IMP (M00048)
Adenine ribonucleotide biosynthesis, IMP => ADP,ATP (M00049)
Pyrimidine ribonucleotide biosynthesis, UMP => UDP/UTP,CDP/CTP (M00052)
Inositol phosphate metabolism, PI=> PIP2 => Ins(1,4,5)P3 => Ins(1,3,4,5)P4 (M00130)
Polyamine biosynthesis, arginine => ornithine => putrescine (M00134)
Deoxyribonucleotide biosynthesis, ADP/GDP/CDP/UDP => dATP/dGTP/dCTP/dUTP (M00053)
Methionine salvage pathway (M00034)
beta-Oxidation, acyl-CoA synthesis (M00086)
GABA biosynthesis, eukaryotes, putrescine => GABA (M00135)
C1-unit interconversion, eukaryotes (M00141)
N-glycan precursor biosynthesis (M00055)
Glycosaminoglycan biosynthesis, linkage tetrasaccharide (M00057)
Glycosaminoglycan biosynthesis, chondroitin sulfate backbone (M00058)
Glycosaminoglycan biosynthesis, heparan sulfate backbone (M00059)
Cysteine biosynthesis, homocysteine + serine => cysteine (M00338)
Tyrosine degradation, tyrosine => homogentisate (M00044)
Histidine degradation, histidine => N-formiminoglutamate => glutamate (M00045)
Creatine pathway (M00047)
Succinate dehydrogenase (ubiquinone) (M00148)
Citrate cycle, first carbon oxidation, oxaloacetate => 2-oxoglutarate (M00010)
Citrate cycle, second carbon oxidation, 2-oxoglutarate => oxaloacetate (M00011)
Glycolysis, core module involving three-carbon compounds (M00002)
Gluconeogenesis, oxaloacetate => fructose-6P (M00003)
Pentose phosphate pathway (Pentose phosphate cycle) (M00004)
PRPP biosynthesis, ribose-5P => PRPP (M00005)
Pentose phosphate pathway, oxidative phase, glucose-6P => ribulose-5P (M00006)
Glycolysis (Embden-Meyerhof pathway), glucose => pyruvate (M00001)
Glutathione biosynthesis, glutamate => glutathione (M00118)
Fatty acid elongation in endoplasmic reticulum (M00415)
Pentose phosphate pathway, non-oxidative phase, fructose-6P => ribose-5P (M00007)
Citrate cycle (TCA cycle, Krebs cycle) (M00009)
Glucuronate pathway (uronate pathway) (M00014)
Proline biosynthesis, glutamate => proline (M00015)
C5 isoprenoid biosynthesis, mevalonate pathway (M00095)
Acylglycerol degradation (M00098)
Sphingosine biosynthesis (M00099)
Sphingosine degradation (M00100)
Propanoyl-CoA metabolism, propanoyl-CoA => succinyl-CoA (M00741)
Purine degradation, xanthine => urea (M00546)
UDP-Glc biosynthesis, Glc => UDP-Glc (M00549)
Betaine biosynthesis, choline => betaine (M00555)
Glycine cleavage system (M00621)
Galactose degradation, Leloir pathway, galactose => alpha-D-glucose-1P (M00632)
UDP-Gal biosynthesis, Gal => UDP-Gal (M00554)
Sulfoglycolipids biosynthesis, ceramide/1-alkyl-2-acylglycerol => sulfatide/seminolipid (M00067)
N-glycosylation by oligosaccharyltransferase (M00072)
N-glycan precursor trimming (M00073)
Dermatan sulfate degradation (M00076)
Heparan sulfate degradation (M00078)
Fatty acid biosynthesis, initiation (M00082)
Fatty acid biosynthesis, elongation (M00083)
Pyruvate oxidation, pyruvate => acetyl-CoA (M00307)
Fatty acid elongation in mitochondria (M00085)
beta-Oxidation (M00087)
Triacylglycerol biosynthesis (M00089)
Phosphatidylcholine (PC) biosynthesis, choline => PC (M00090)
Phosphatidylethanolamine (PE) biosynthesis, ethanolamine => PE (M00092)
Ceramide biosynthesis (M00094)
beta-Oxidation, peroxisome, VLCFA (M00861)
Fatty acid biosynthesis in mitochondria, animals (M00873)
Heme biosynthesis, animals and fungi, glycine => heme (M00868)
Tetrahydrobiopterin biosynthesis, GTP => BH4 (M00842)
Arginine biosynthesis, ornithine => arginine (M00844)
Glycogen degradation, glycogen => glucose-6P (M00855)
Glycogen biosynthesis, glucose-1P => glycogen/starch (M00854)
Lipoic acid biosynthesis, eukaryotes, octanoyl-ACP => dihydrolipoyl-H (M00882)
UDP-GlcNAc biosynthesis, eukaryotes, Fru-6P => UDP-GlcNAc (M00892)
O-glycan biosynthesis, mannose type (core M3) (M00872)
Proline degradation, proline => glutamate (M00970)
Proline metabolism (M00972)
Guanine ribonucleotide degradation, GMP => Urate (M00959)
Betaine metabolism, animals, betaine => glycine (M00974)
Adenine ribonucleotide degradation, AMP => Urate (M00958)
NAD biosynthesis, tryptophan => quinolinate => NAD (M00912)
Pyridoxal phosphate biosynthesis, R5P + glyceraldehyde-3P + glutamine => pyridoxal-P (M00916)
GDP-L-Fuc biosynthesis, GDP-Man => GDP-L-Fuc (M01016)
GPI-anchor remodeling (M00983)
UDP-Galf biosynthesis, UDP-Glc => UDP-Galf (M01004)
UDP-GlcNAc biosynthesis, GlcNAc => UDP-GlcNAc (M01003)
GDP-Man biosynthesis, Man => GDP-Man (M01015)
GDP-L-Fuc biosynthesis, L-Fuc => GDP-L-Fuc (M01001)
GDP-Man biosynthesis, Fru-6P => GDP-Man (M01000)

Related pathways:
Glycolysis / Gluconeogenesis; Citrate cycle (TCA cycle); Pentose phosphate pathway; Pentose and glucuronate interconversions; Fructose and mannose metabolism; Galactose metabolism; Ascorbate and aldarate metabolism; Fatty acid biosynthesis; Fatty acid elongation; Fatty acid degradation; Steroid biosynthesis; Ubiquinone and other terpenoid-quinone biosynthesis; Oxidative phosphorylation; Arginine biosynthesis; Purine metabolism; Caffeine metabolism; Pyrimidine metabolism; Alanine, aspartate and glutamate metabolism; Glycine, serine and threonine metabolism; Cysteine and methionine metabolism; Valine, leucine and isoleucine degradation; Valine, leucine and isoleucine biosynthesis; Lysine degradation; Arginine and proline metabolism; Histidine metabolism; Tyrosine metabolism; Phenylalanine metabolism; Tryptophan metabolism; Phenylalanine, tyrosine and tryptophan biosynthesis; beta-Alanine metabolism; Taurine and hypotaurine metabolism; Phosphonate and phosphinate metabolism; Selenocompound metabolism; D-Amino acid metabolism; Glutathione metabolism; Starch and sucrose metabolism; N-Glycan biosynthesis; Other glycan degradation; Mucin type O-glycan biosynthesis; Various types of N-glycan biosynthesis; Other types of O-glycan biosynthesis; Mannose type O-glycan biosynthesis; Amino sugar and nucleotide sugar metabolism; Glycosaminoglycan degradation; Glycosaminoglycan biosynthesis - chondroitin sulfate / dermatan sulfate; Glycosaminoglycan biosynthesis - keratan sulfate; Glycosaminoglycan biosynthesis - heparan sulfate / heparin; Glycerolipid metabolism; Inositol phosphate metabolism; Glycosylphosphatidylinositol (GPI)-anchor biosynthesis; Glycerophospholipid metabolism; Ether lipid metabolism; Arachidonic acid metabolism; alpha-Linolenic acid metabolism; Sphingolipid metabolism; Glycosphingolipid biosynthesis - globo and isoglobo series; Glycosphingolipid biosynthesis - ganglio series; Pyruvate metabolism; Glyoxylate and dicarboxylate metabolism; Propanoate metabolism; Butanoate metabolism; One carbon pool by folate; Thiamine metabolism; Riboflavin metabolism; Vitamin B6 metabolism; Nicotinate and nicotinamide metabolism; Pantothenate and CoA biosynthesis; Biotin metabolism; Lipoic acid metabolism; Folate biosynthesis; Retinol metabolism; Porphyrin metabolism; Terpenoid backbone biosynthesis; Nitrogen metabolism; Sulfur metabolism; Metabolism of xenobiotics by cytochrome P450; Drug metabolism - cytochrome P450; Drug metabolism - other enzymes; Biosynthesis of unsaturated fatty acids
